O-Antigen nucleotide sugar biosynthesis - Methanococcus maripaludis C6
KEGG pathway mmx00541
Organism: Methanococcus maripaludis C6 (Prokaryotes > Archaea > Methanobacteriota > Methanococcus)
Projected from a reference pathway through KEGG orthologs, so not all of it need apply to this organism.
Class: Metabolism > Glycan biosynthesis and metabolism

dTDP-L-Rha biosynthesis, Glc-1P => dTDP-L-Rha (module M00793, complete in this genome):
(1) D-Glucose 1-phosphate => dTDP-glucose. dTTP + D-Glucose 1-phosphate <=> Diphosphate + dTDP-glucose (R02328, EC 2.7.7.24). Catalysed by glucose-1-phosphate thymidylyltransferase: MmarC6_0591; UDP-N-acetylglucosamine diphosphorylase / glucose-1-phosphate thymidylyltransferase / UDP-N-acetylgalactosamine diphosphorylase / glucosamine-1-phosphate N-acetyltransferase / galactosamine-1-phosphate N-acetyltransferase: MmarC6_1583.
(2) dTDP-glucose => dTDP-4-oxo-6-deoxy-D-glucose. dTDP-glucose <=> dTDP-4-oxo-6-deoxy-D-glucose + H2O (R06513, EC 4.2.1.46). Catalysed by dTDP-glucose 4,6-dehydratase: MmarC6_0590.
(3) dTDP-4-oxo-6-deoxy-D-glucose <=> dTDP-4-dehydro-beta-L-rhamnose (R06514, EC 5.1.3.13). Catalysed by dTDP-4-dehydrorhamnose 3,5-epimerase: MmarC6_0592.
(4) dTDP-4-dehydro-beta-L-rhamnose => dTDP-L-rhamnose. dTDP-L-rhamnose + NADP+ <=> dTDP-4-dehydro-beta-L-rhamnose + NADPH + H+ (R02777, EC 1.1.1.133). Catalysed by dTDP-4-dehydrorhamnose reductase: MmarC6_0589.

UDP-ManNAcA biosynthesis, UDP-GlcNAc => UDP-ManNAcA (module M01014, complete in this genome):
(1) UDP-N-acetyl-alpha-D-glucosamine <=> UDP-N-acetyl-D-mannosamine (R00420, EC 5.1.3.14). Catalysed by UDP-N-acetylglucosamine 2-epimerase (non-hydrolysing): MmarC6_0179.
(2) UDP-N-acetyl-D-mannosamine => UDP-N-acetyl-D-mannosaminouronate. UDP-N-acetyl-D-mannosamine + 2 NAD+ + H2O <=> UDP-N-acetyl-D-mannosaminouronate + 2 NADH + 2 H+ (R03317, EC 1.1.1.336). Catalysed by UDP-N-acetyl-D-mannosaminuronic acid dehydrogenase: MmarC6_0178.

Further reactions:
  UDP-glucose => UDP-glucuronate. UDP-glucose + H2O + 2 NAD+ <=> UDP-glucuronate + 2 NADH + 2 H+ (R00286, EC 1.1.1.22). Catalysed by UDPglucose 6-dehydrogenase: MmarC6_0603.
  D-Mannose 1-phosphate <=> GDP-mannose. GTP + D-Mannose 1-phosphate <=> Diphosphate + GDP-mannose (R00885, EC 2.7.7.13). Catalysed by mannose-1-phosphate guanylyltransferase / mannose-6-phosphate isomerase: MmarC6_1580.
  D-Glucose 1-phosphate <=> UDP-glucose. UTP + D-Glucose 1-phosphate <=> Diphosphate + UDP-glucose (R00289, EC 2.7.7.9). Catalysed by UTP--glucose-1-phosphate uridylyltransferase: MmarC6_1576.
  N-Acetyl-alpha-D-glucosamine 1-phosphate => UDP-N-acetyl-alpha-D-glucosamine. UTP + N-Acetyl-alpha-D-glucosamine 1-phosphate <=> Diphosphate + UDP-N-acetyl-alpha-D-glucosamine (R00416, EC 2.7.7.23). Catalysed by UDP-N-acetylglucosamine diphosphorylase / glucose-1-phosphate thymidylyltransferase / UDP-N-acetylgalactosamine diphosphorylase / glucosamine-1-phosphate N-acetyltransferase / galactosamine-1-phosphate N-acetyltransferase: MmarC6_1583.

Modules complete in this genome:
  dTDP-L-Rha biosynthesis, Glc-1P => dTDP-L-Rha (M00793)
  UDP-ManNAcA biosynthesis, UDP-GlcNAc => UDP-ManNAcA (M01014)
